Path2Models BMID000000140486: Synthesis and degradation of ketone bodies
Organism: Legionella pneumophila (strain Lens)
4 reactions and 5 genes.
The model assigns no subsystems; reactions are grouped by the KEGG pathway of their KEGG reaction, so a group may be only a fragment of its pathway. Arrows are two-way because the pipeline did not curate directions.

1. Acetyl-CoA:acetyl-CoA C-acetyltransferase, EC 2.3.1.16, 2.3.1.9
   CoA + acetoacetyl-CoA(4-) ⇌ 2 acetyl-CoA(4-)  (intracellular)
   Genes: lpl1428 or lpl1789

2. (S)-3-hydroxy-3-methylglutaryl-CoA acetoacetate-lyase (acetyl-CoA-forming), EC 4.1.3.4
   acetoacetate + acetyl-CoA(4-) ⇌ (3S)-3-hydroxy-3-methylglutaryl-CoA(5-)  (intracellular)
   Genes: lpl1794

3. (R)-3-Hydroxybutanoate:NAD+ oxidoreductase, EC 1.1.1.30
   (R)-3-hydroxybutanoate + NAD(+) ⇌ H(+) + NADH(2-) + acetoacetate  (intracellular)
   Genes: lpl2236

4. Acetoacetate carboxy-lyase (acetone-forming), EC 4.1.1.4
   H(+) + acetoacetate ⇌ CO(2) + acetone  (intracellular)
   Genes: lpl0708

Genes: lpl1428, lpl1789, lpl1794, lpl0708, lpl2236